A KEGG organism pathway
Organism: Streptomyces sp. JL2001 (Prokaryotes > Bacteria > Actinomycetota > Streptomyces)
The steps and any description are KEGG's general ones. This genome's genes are matched to them by orthology.
Only part of this genome's gene assignments is listed here.

[Reaction sequence 1 (genes listed for only part of it)]
Step 1: 5-Phospho-alpha-D-ribose 1-diphosphate + L-Glutamine => 5-Phosphoribosylamine. 5-Phosphoribosylamine + Diphosphate + L-Glutamate <=> L-Glutamine + 5-Phospho-alpha-D-ribose 1-diphosphate + H2O (R01072, EC 2.4.2.14). Catalysed by amidophosphoribosyltransferase: purF (ACE1OA_16445).
Step 2: 5-Phosphoribosylamine => 5'-Phosphoribosylglycinamide. Reaction R04144.
Step 3: 5'-Phosphoribosylglycinamide => 5'-Phosphoribosyl-N-formylglycinamide. 10-Formyltetrahydrofolate + 5'-Phosphoribosylglycinamide <=> Tetrahydrofolate + 5'-Phosphoribosyl-N-formylglycinamide (R04325, EC 2.1.2.2). Catalysed by phosphoribosylglycinamide formyltransferase 1: purN (ACE1OA_13790).
Step 4: 5'-Phosphoribosyl-N-formylglycinamide => 2-(Formamido)-N1-(5'-phosphoribosyl)acetamidine. ATP + 5'-Phosphoribosyl-N-formylglycinamide + L-Glutamine + H2O <=> ADP + Orthophosphate + 2-(Formamido)-N1-(5'-phosphoribosyl)acetamidine + L-Glutamate (R04463, EC 6.3.5.3). Catalysed by phosphoribosylformylglycinamidine synthase subunit PurS: purS (ACE1OA_16485); phosphoribosylformylglycinamidine synthase subunit PurQ / glutaminase: purQ (ACE1OA_16480); phosphoribosylformylglycinamidine synthase subunit PurL: purL (ACE1OA_16475).
Step 5: 2-(Formamido)-N1-(5'-phosphoribosyl)acetamidine => Aminoimidazole ribotide. ATP + 2-(Formamido)-N1-(5'-phosphoribosyl)acetamidine <=> ADP + Orthophosphate + Aminoimidazole ribotide (R04208, EC 6.3.3.1). Catalysed by phosphoribosylformylglycinamidine cyclo-ligase: purM (ACE1OA_16440).
Step 6: Aminoimidazole ribotide => 5-Carboxyamino-1-(5-phospho-D-ribosyl)imidazole. Reaction R07404.
Step 7: 5-Carboxyamino-1-(5-phospho-D-ribosyl)imidazole <=> 1-(5-Phospho-D-ribosyl)-5-amino-4-imidazolecarboxylate. Reaction R07405.
Step 8: 1-(5-Phospho-D-ribosyl)-5-amino-4-imidazolecarboxylate <=> 1-(5'-Phosphoribosyl)-5-amino-4-(N-succinocarboxamide)-imidazole. Reaction R04591.
Step 9: 1-(5'-Phosphoribosyl)-5-amino-4-(N-succinocarboxamide)-imidazole <=> 1-(5'-Phosphoribosyl)-5-amino-4-imidazolecarboxamide. 1-(5'-Phosphoribosyl)-5-amino-4-(N-succinocarboxamide)-imidazole <=> Fumarate + 1-(5'-Phosphoribosyl)-5-amino-4-imidazolecarboxamide (R04559, EC 4.3.2.2). Catalysed by adenylosuccinate lyase: purB (ACE1OA_29865).
Step 10: 1-(5'-Phosphoribosyl)-5-amino-4-imidazolecarboxamide => 1-(5'-Phosphoribosyl)-5-formamido-4-imidazolecarboxamide. 10-Formyltetrahydrofolate + 1-(5'-Phosphoribosyl)-5-amino-4-imidazolecarboxamide <=> Tetrahydrofolate + 1-(5'-Phosphoribosyl)-5-formamido-4-imidazolecarboxamide (R04560, EC 2.1.2.3). Catalysed by phosphoribosylaminoimidazolecarboxamide formyltransferase / IMP cyclohydrolase: purH (ACE1OA_13785).
Step 11: 1-(5'-Phosphoribosyl)-5-formamido-4-imidazolecarboxamide <=> IMP. IMP + H2O <=> 1-(5'-Phosphoribosyl)-5-formamido-4-imidazolecarboxamide (R01127, EC 3.5.4.10). Catalysed by phosphoribosylaminoimidazolecarboxamide formyltransferase / IMP cyclohydrolase: purH.

[Reaction sequence 2 (genes listed for only part of it)]
Step 1: IMP => N6-(1,2-Dicarboxyethyl)-AMP. Reaction R01135.
Step 2: N6-(1,2-Dicarboxyethyl)-AMP => AMP. N6-(1,2-Dicarboxyethyl)-AMP <=> Fumarate + AMP (R01083, EC 4.3.2.2). Catalysed by adenylosuccinate lyase: purB.
Step 3: AMP <=> ADP. Reaction R00127 or R00333.
Step 4: ADP <=> ATP. ATP + NDP <=> ADP + Nucleoside triphosphate (R00331, EC 2.7.4.6). Catalysed by nucleoside-diphosphate kinase: ndk (ACE1OA_22825).

[Reaction sequence 3 (genes listed for only part of it)]
Step 1: Xanthine => Urate. Reaction R02103 or R02107.
Step 2: Urate => 5-Hydroxyisourate. Urate + Oxygen + H2O <=> 5-Hydroxyisourate + Hydrogen peroxide (R02106, EC 1.7.3.3). Catalysed by urate oxidase: pucL (ACE1OA_07485).
Step 3: 5-Hydroxyisourate => 5-Hydroxy-2-oxo-4-ureido-2,5-dihydro-1H-imidazole-5-carboxylate. 5-Hydroxyisourate + H2O <=> 5-Hydroxy-2-oxo-4-ureido-2,5-dihydro-1H-imidazole-5-carboxylate (R06601, EC 3.5.2.17). Catalysed by 5-hydroxyisourate hydrolase: uraH (ACE1OA_07490).
Step 4: 5-Hydroxy-2-oxo-4-ureido-2,5-dihydro-1H-imidazole-5-carboxylate => (S)-Allantoin. Reaction R06604.
Step 5: (S)-Allantoin <=> Allantoate. (S)-Allantoin + H2O <=> Allantoate (R02425, EC 3.5.2.5). Catalysed by allantoinase: puuE (ACE1OA_33445).
Step 6: Allantoate <=> Urea. Allantoate + H2O <=> (S)-Ureidoglycolate + Urea (R02422, EC 3.5.3.4). Catalysed by allantoicase: alc (ACE1OA_07385), alc (ACE1OA_22630).

[Reaction sequence 4 (genes listed for only part of it)]
Step 1: IMP => Xanthosine 5'-phosphate. Reaction R01130.
Step 2: Xanthosine 5'-phosphate => GMP. ATP + Xanthosine 5'-phosphate + Ammonia <=> AMP + Diphosphate + GMP (R01230, EC 6.3.5.2). Catalysed by GMP synthase (glutamine-hydrolysing): guaA (ACE1OA_13930). Alternatively: ATP + Xanthosine 5'-phosphate + L-Glutamine + H2O <=> AMP + Diphosphate + GMP + L-Glutamate (R01231, EC 6.3.5.2). Catalysed by GMP synthase (glutamine-hydrolysing): guaA.
Step 3: GMP <=> GDP. Reaction R00332.
Step 4: GDP <=> GTP. ATP + GDP <=> ADP + GTP (R00330, EC 2.7.4.6). Catalysed by nucleoside-diphosphate kinase: ndk.

[Further reactions]
Adenosine => Inosine. Adenosine + H2O <=> Inosine + Ammonia (R01560, EC 3.5.4.4). Catalysed by adenosine deaminase: ACE1OA_06750.
D-Ribose 5-phosphate => 5-Phospho-alpha-D-ribose 1-diphosphate. ATP + D-Ribose 5-phosphate <=> AMP + 5-Phospho-alpha-D-ribose 1-diphosphate (R01049, EC 2.7.6.1). Catalysed by ribose-phosphate pyrophosphokinase: ACE1OA_20565.
Hypoxanthine => IMP. IMP + Diphosphate <=> Hypoxanthine + 5-Phospho-alpha-D-ribose 1-diphosphate (R01132, EC 2.4.2.8). Catalysed by hypoxanthine phosphoribosyltransferase: hpt (ACE1OA_19130).
dADP <=> dATP. ATP + dADP <=> ADP + dATP (R01137, EC 2.7.4.6). Catalysed by nucleoside-diphosphate kinase: ndk.
Deoxyadenosine => Deoxyinosine. Deoxyadenosine + H2O <=> Deoxyinosine + Ammonia (R02556, EC 3.5.4.4). Catalysed by adenosine deaminase: ACE1OA_06750.
Adenosine <=> AMP. ATP + Adenosine <=> ADP + AMP (R00185, EC 2.7.1.20). Catalysed by adenosine kinase: ACE1OA_25230.
Xanthine => Xanthosine 5'-phosphate. Xanthosine 5'-phosphate + Diphosphate <=> Xanthine + 5-Phospho-alpha-D-ribose 1-diphosphate (R02142, EC 2.4.2.8). Catalysed by hypoxanthine phosphoribosyltransferase: hpt.
Urea => HCO3- + Ammonia. Urea + 2 H2O <=> HCO3- + 2 Ammonia (R13420, EC 3.5.1.5). Catalysed by urease subunit gamma: ACE1OA_29960; urease subunit gamma/beta: ureA (ACE1OA_10190).
Guanine => GMP. GMP + Diphosphate <=> Guanine + 5-Phospho-alpha-D-ribose 1-diphosphate (R01229, EC 2.4.2.8). Catalysed by hypoxanthine phosphoribosyltransferase: hpt.
dGDP <=> dGTP. ATP + dGDP <=> ADP + dGTP (R01857, EC 2.7.4.6). Catalysed by nucleoside-diphosphate kinase: ndk.
dGTP => dGMP. dGTP + H2O <=> dGMP + Diphosphate (R01855, EC 3.6.1.-). Catalysed by XTP/dITP diphosphohydrolase: rdgB (ACE1OA_21685).
N6-Succino-2-amino-2'-deoxyadenylate => dZMP. N6-Succino-2-amino-2'-deoxyadenylate <=> dZMP + Fumarate (R12851, EC 4.3.2.2). Catalysed by adenylosuccinate lyase: purB.
dZDP => dZTP. dZDP + ATP <=> dZTP + ADP (R12853, EC 2.7.4.6). Catalysed by nucleoside-diphosphate kinase: ndk.
IDP <=> ITP. ATP + IDP <=> ADP + ITP (R00722, EC 2.7.4.6). Catalysed by nucleoside-diphosphate kinase: ndk.
ITP => IMP. ITP + H2O <=> IMP + Diphosphate (R00720, EC 3.6.1.66). Catalysed by XTP/dITP diphosphohydrolase: rdgB.
XTP => Xanthosine 5'-phosphate. XTP + H2O <=> Xanthosine 5'-phosphate + Diphosphate (R02720, EC 3.6.1.66). Catalysed by XTP/dITP diphosphohydrolase: rdgB.
dIDP <=> dITP. ATP + dIDP <=> ADP + dITP (R03530, EC 2.7.4.6). Catalysed by nucleoside-diphosphate kinase: ndk.
dITP => 2'-Deoxyinosine 5'-phosphate. dITP + H2O <=> 2'-Deoxyinosine 5'-phosphate + Diphosphate (R03531, EC 3.6.1.66). Catalysed by XTP/dITP diphosphohydrolase: rdgB.
Sulfate => Adenylyl sulfate. ATP + Sulfate <=> Diphosphate + Adenylyl sulfate (R00529, EC 2.7.7.4). Catalysed by sulfate adenylyltransferase subunit 2: cysD (ACE1OA_07865), cysD (ACE1OA_11305), cysD (ACE1OA_30920).
Adenylyl sulfate => 3'-Phosphoadenylyl sulfate. ATP + Adenylyl sulfate <=> ADP + 3'-Phosphoadenylyl sulfate (R00509, EC 2.7.1.25). Catalysed by adenylylsulfate kinase: cysC (ACE1OA_07860), cysC (ACE1OA_11310), cysC (ACE1OA_30925).

This pathway is Purine metabolism - Streptomyces sp. JL2001.
KEGG pathway stjl00230
Class: Metabolism > Nucleotide metabolism

[Modules complete in this genome]
De novo purine biosynthesis, PRPP + glutamine => IMP (M00048)
Adenine ribonucleotide biosynthesis, IMP => ADP,ATP (M00049)
PRPP biosynthesis, ribose-5P => PRPP (M00005)
